Coenzyme A Biosynthesis in Cytophaga hutchinsonii ATCC 33406
Subsystem of Cytophaga hutchinsonii ATCC 33406 SEED model (ModelSEED/ProjectNotebooks), a genome-scale metabolic model of Cytophaga hutchinsonii ATCC 33406. It holds 10 reactions and 8 genes.

1. 5,10-Methylenetetrahydrofolate:3-methyl-2-oxobutanoate (rxn00912), EC 2.1.2.11
   H2O + 3-Methyl-2-oxobutanoate + 5-10-Methylenetetrahydrofolate ⇌ Tetrahydrofolate + 2-Dehydropantoate  (cytosol)
   Genes: peg.3071

2. (R)-Pantoate:NADP+ 2-oxidoreductase (rxn01790), EC 1.1.1.169
   NADP + Pantoate ⇌ NADPH + H+ + 2-Dehydropantoate  (cytosol)
   Genes: peg.1102

3. L-Aspartate 1-carboxy-lyase (rxn00346), EC 4.1.1.11
   L-Aspartate + H+ → CO2 + beta-Alanine  (cytosol)
   Genes: peg.3654

4. (R)-Pantoate:beta-alanine ligase (AMP-forming) (rxn01791), EC 6.3.2.1
   ATP + beta-Alanine + Pantoate → PPi + AMP + PAN  (cytosol)
   Genes: peg.3655

5. ATP:pantothenate 4'-phosphotransferase (rxn12510), EC 2.7.1.33
   ATP + PAN ⇌ ADP + 4-phosphopantothenate  (cytosol)
   Genes: peg.3121

6. (R)-4'-Phosphopantothenate:L-cysteine ligase (rxn12512), EC 6.3.2.5
   ATP + L-Cysteine + 4-phosphopantothenate → PPi + AMP + (R)-4'-Phosphopantothenoyl-L-cysteine  (cytosol)
   Genes: peg.2881

7. N-[(R)-4'-Phosphopantothenoyl]-L-cysteine carboxy-lyase (rxn02341), EC 4.1.1.36
   H+ + (R)-4'-Phosphopantothenoyl-L-cysteine → CO2 + Phosphopantetheine  (cytosol)
   Genes: peg.2881

8. ATP:pantetheine-4'-phosphate adenylyltransferase (rxn02175), EC 2.7.7.3
   ATP + Phosphopantetheine ⇌ PPi + Dephospho-CoA  (cytosol)
   Genes: peg.2561

9. ATP:dephospho-CoA 3'-phosphotransferase (rxn00100), EC 2.7.1.24
   ATP + Dephospho-CoA → ADP + CoA  (cytosol)
   Genes: peg.2344

10. phosphopantothenate-cysteine ligase (rxn09177), EC 6.3.2.5
   CTP + L-Cysteine + 4-phosphopantothenate → PPi + CMP + (R)-4'-Phosphopantothenoyl-L-cysteine  (cytosol)
   Genes: peg.2881

Genes: peg.3655, peg.3121, peg.3071, peg.2344, peg.2881, peg.2561, peg.1102, peg.3654